AGORA2 Staphylococcus epidermidis 528m: Folate metabolism
Organism: Staphylococcus epidermidis 528m
23 reactions and 19 genes.

1. 4-amino-4-deoxychorismate synthase (ADCS), EC 2.6.1.85
   chorismate + L-glutamine => 4-amino-4-deoxychorismate + L-glutamate  (cytosol)
   Genes: 1294272.3.2614_22.peg or 1294272.3.2615_21.peg

2. 4-aminobenzoate synthase (ADCL), EC 4.1.3.38
   4-amino-4-deoxychorismate => 4-Aminobenzoate + H+ + Pyruvate  (cytosol)
   Genes: 1294272.3.2613.peg

3. dihydropteroate synthase (DHPS), EC 2.5.1.15
   2-Amino-4-hydroxy-6-hydroxymethyl-7,8-dihydropteridine + 4-Aminobenzoate => Dihydropteroate + H2O  (cytosol)
   Genes: H701_RS08000

4. dihydrofolate synthase (DHFS), EC 6.3.2.12
   ATP + Dihydropteroate + L-glutamate => ADP + 7,8-Dihydrofolate + H+ + phosphate  (cytosol)
   Genes: 1294272.3.1173_11_19.peg

5. Dihydrofolate Reductase (DHFR), EC 1.5.1.3
   7,8-Dihydrofolate + H+ + NADPH <=> NADP+ + 5,6,7,8-Tetrahydrofolate  (cytosol)
   Genes: 1294272.3.2738_12.peg or 1294272.3.2739_12.peg

6. TetrahydrofolateL-glutamate gamma-ligase (ADP-forming) (FPGS_tm), EC 6.3.2.17
   ATP + L-glutamate + 5,6,7,8-Tetrahydrofolate => ADP + H+ + phosphate + Tetrahydrofolyl-[Glu](2)  (cytosol)
   Genes: 1294272.3.1173_11_19.peg

7. Formate-Tetrahydrofolate Ligase (FTHFL), EC 6.3.2.17
   ATP + Formate + 5,6,7,8-Tetrahydrofolate => 10-Formyltetrahydrofolate + ADP + phosphate  (cytosol)
   Genes: H701_RS09770 or H701_RS09775

8. Folylpolyglutamate Synthetase (10Fthf) (FPGS7), EC 6.3.2.17
   10-Formyltetrahydrofolate + ATP + 4 L-glutamate => 10-formyltetrahydrofolate-[Glu](5) + ADP + 3 H2O + H+ + phosphate  (cytosol)
   Genes: H701_RS05565 and H701_RS05565

9. Methenyltetrahydrofolate Cyclohydrolase (MTHFC), EC 3.5.4.9
   H2O + 5,10-Methenyltetrahydrofolate <=> 10-Formyltetrahydrofolate + H+  (cytosol)
   Genes: (H701_RS09775 or H701_RS09770) or (H701_RS01520 and H701_RS01520)

10. dihydropteroate synthase (FOLD3), EC 2.5.1.15
   2-Amino-4-hydroxy-6-hydroxymethyl-7,8-dihydropteridine diphosphate + 4-Aminobenzoate => Dihydropteroate + Diphosphate  (cytosol)
   Genes: 1294272.3.1688.peg

11. alkaline phosphatase (Dihydroneopterin) (AKP1), EC 3.1.3.1
   7,8-dihydroneopterin 3-triphosphate(4-) + 3 H2O => Dihydroneopterin + 2 H+ + 3 phosphate  (cytosol)
   Genes: H701_RS11325

12. dihydroneopterin aldolase (DHNPA), EC 4.1.2.25
   Dihydroneopterin => 2-Amino-4-hydroxy-6-hydroxymethyl-7,8-dihydropteridine + glycolaldehyde  (cytosol)
   Genes: 1294272.3.1689_7.peg

13. 2-amino-4-hydroxy-6-hydroxymethyldihydropteridine diphosphokinase (HPPK), EC 2.7.6.3
   2-Amino-4-hydroxy-6-hydroxymethyl-7,8-dihydropteridine + ATP => 2-Amino-4-hydroxy-6-hydroxymethyl-7,8-dihydropteridine diphosphate + AMP + H+  (cytosol)
   Genes: 1294272.3.1690.peg

14. Meso-diaminopimelate D-dehydrogenase (DAPMDH), EC 1.4.1.16
   meso-2,6-Diaminoheptanedioate + H2O + NADP+ <=> H+ + L-2-Amino-6-oxopimelate + NADPH + Ammonium  (cytosol)
   Genes: 1294272.3.1475.peg

15. Dihydroneopterin triphosphate pyrophosphatase (DNTPPA), EC 3.6.1.-
   7,8-dihydroneopterin 3-triphosphate(4-) + H2O => Dihydroneopterin monophosphate + H+ + Diphosphate  (cytosol)

16. Dihydroneopterin monophosphate dephosphorylase (DNMPPA), EC 3.6.1.-
   Dihydroneopterin monophosphate + H2O => Dihydroneopterin + phosphate  (cytosol)

17. 5-Formethyltetrahydrofolate Cyclo-Ligase (FTHFCL), EC 6.3.3.2
   5-formyltetrahydrofolate(2-) + ATP => ADP + 5,10-Methenyltetrahydrofolate + phosphate  (cytosol)
   Genes: H701_RS05770

18. Methylenetetrahydrofolate Dehydrogenase (NADP) (MTHFD), EC 1.5.1.5
   5,10-Methylenetetrahydrofolate + NADP+ <=> 5,10-Methenyltetrahydrofolate + NADPH  (cytosol)
   Genes: H701_RS01520 and H701_RS01520

19. methylenetetrahydrofolate reductase NADPH2 (METFR), EC 1.5.1.20
   5-Methyltetrahydrofolate + NADP+ <=> 2 H+ + 5,10-Methylenetetrahydrofolate + NADPH  (cytosol)
   Genes: H701_RS00360

20. GTP 7, 8-8, 9-Dihydrolase (r0120), EC 3.5.4.16
   GTP + H2O => Formamidopyrimidine nucleoside triphosphate  (cytosol)
   Genes: H701_RS11200

21. Formamidopyrimidine Nucleoside Triphosphate 7, 8-8, 9-Dihydrolase (r0775), EC 3.5.4.16
   Formamidopyrimidine nucleoside triphosphate + H2O => 2,5-Diaminopyrimidine nucleoside triphosphate + Formate + H+  (cytosol)
   Genes: H701_RS11200

22. GTP 7, 8-8, 9-Dihydrolase (r0777), EC 3.5.4.16
   2,5-Diaminopyrimidine nucleoside triphosphate => 2,5-Diamino-6-(5-triphosphoryl-3,4-trihydroxy-2-oxopentyl)- amino-4-oxopyrimidine  (cytosol)
   Genes: H701_RS11200

23. 2-Amino-4-Hydroxy-6- (Erythro-1, 2, 3-Trihydroxypropyl) Dihydropteridine Triphosphate 7, 8-8, 9-Dihydrolase (r0708), EC 3.5.4.16
   7,8-dihydroneopterin 3-triphosphate(4-) + H2O => 2,5-Diamino-6-(5-triphosphoryl-3,4-trihydroxy-2-oxopentyl)- amino-4-oxopyrimidine  (cytosol)
   Genes: H701_RS11200

Genes: 1294272.3.2613.peg, 1294272.3.2614_22.peg, 1294272.3.2615_21.peg, H701_RS11325, 1294272.3.1475.peg, 1294272.3.2738_12.peg, 1294272.3.2739_12.peg, 1294272.3.1173_11_19.peg, 1294272.3.1689_7.peg, H701_RS08000, 1294272.3.1688.peg, H701_RS05565, H701_RS05770, H701_RS09770, H701_RS09775, 1294272.3.1690.peg, H701_RS00360, H701_RS01520, H701_RS11200